Lactobacillus plantarum subsp. plantarum NC8 (Tjmoutinho/Lactobacillus): Phosphonate and phosphinate metabolism
Organism: Lactiplantibacillus plantarum subsp. plantarum NC8
3 reactions and 3 genes.
The model file names no subsystems; reactions are grouped by the subsystem or pathway that their identifiers have in BiGG, VMH, KEGG or MetaCyc, so a group may be only a fragment of its pathway.

- CTP + Ciliatine <=> PPi + H+ + CMPciliatine in the cytosol. CTP:ethanolamine-phosphate cytidylyltransferase (EC 2.7.7.14), encoded by 1036177_._3_._peg_._1882.
- Pyruvate + Ciliatine <=> L-Alanine + Phosphonoacetaldehyde in the cytosol. (2-Aminoethyl)phosphonate:pyruvate aminotransferase (EC 2.6.1.37), encoded by 1036177_._3_._peg_._1209.
- H2O + Phosphonoacetaldehyde => Phosphate + H+ + Acetaldehyde in the cytosol. 2-Phosphonoacetaldehyde phosphonohydrolase (EC 3.11.1.1), encoded by 1036177_._3_._peg_._1210.

Genes: 1036177_._3_._peg_._1882, 1036177_._3_._peg_._1210, 1036177_._3_._peg_._1209